filtered-Reactions.tbl (DriesClose/Validation-PaRMMoSaHN): guanosine nucleotides degradation III
Organism: an organism or community that the file does not name
12 reactions and 3 genes.

reaction | equation | compartment | EC | gene rule | PMID
Adenosine:phosphate alpha-D-ribosyltransferase | Phosphate + Adenosine <-> Ribose 1-phosphate + Adenine | cytosol | 2.4.2.1 | BPNJPA_00385 | -
Deoxyadenosine:orthophosphate ribosyltransferase | Phosphate + Deoxyadenosine <-> Adenine + deoxyribose-1-phosphate | cytosol | 2.4.2.1 | BPNJPA_00385 | -
Deoxyguanosine:orthophosphate ribosyltransferase | Phosphate + Deoxyguanosine <-> Guanine + deoxyribose-1-phosphate | cytosol | 2.4.2.2, 2.4.2.4 | BPNJPA_00385 or BPNJPA_00405 | -
Guanine aminohydrolase | H+ + H2O + Guanine -> NH3 + XAN | cytosol | 3.5.4.3 | BPNJPA_10805 | -
guanosine:phosphate alpha-D-ribosyltransferase | Phosphate + Guanosine <-> Ribose 1-phosphate + Guanine | cytosol | 2.4.2.1 | BPNJPA_00385 | -
inosine:phosphate alpha-D-ribosyltransferase | Phosphate + Inosine <-> Ribose 1-phosphate + HYXN | cytosol | 2.4.2.1 | BPNJPA_00385 | -
Deoxyinosine:orthophosphate ribosyltransferase | Phosphate + Deoxyinosine <-> HYXN + deoxyribose-1-phosphate | cytosol | 2.4.2.2, 2.4.2.4 | BPNJPA_00385 or BPNJPA_00405 | -
deoxyuridine:orthophosphate 2-deoxy-D-ribosyltransferase | Phosphate + Deoxyuridine <-> Uracil + deoxyribose-1-phosphate | cytosol | 2.4.2.2, 2.4.2.4 | BPNJPA_00385 or BPNJPA_00405 | -
purine-nucleoside:phosphate ribosyltransferase | Phosphate + Nebularine <-> Ribose 1-phosphate + Purine | cytosol | 2.4.2.1 | BPNJPA_00385 | -
N-Ribosylnicotinamide:orthophosphate ribosyltransferase | Phosphate + N-Ribosylnicotinamide -> H+ + Ribose 1-phosphate + Nicotinamide | cytosol | 2.4.2.1 | BPNJPA_00385 | -
Nicotinate D-ribonucleoside:orthophosphate ribosyltransferase | Phosphate + Nicotinate D-ribonucleoside -> H+ + Ribose 1-phosphate + Niacin | cytosol | 2.4.2.1 | BPNJPA_00385 | -
Xanthosine:orthophosphate ribosyltransferase | Phosphate + Xanthosine -> Ribose 1-phosphate + XAN | cytosol | 2.4.2.1 | BPNJPA_00385 | -